Cysteine and methionine metabolism in an organism or community that the file does not name
Subsystem of 1496.5994.PATRIC.KEGGprot.bhi (csbl/cdifficile_diet_interactions), a genome-scale metabolic model of an organism or community that the file does not name. It holds 26 reactions and 41 genes.
The model file names no subsystems; reactions are grouped by the subsystem or pathway that their identifiers have in BiGG, VMH, KEGG or MetaCyc, so a group may be only a fragment of its pathway.
The model names genes by KEGG entries, such as cdc:CD196_2330. These are probably homologs, not this organism's own genes.

- L-Cystine + H2O <-> Thiocysteine + NH3 + Pyruvate in the cytosol. L-Cystine L-Cysteine-Lyase (Deaminating) (EC 4.4.1.1, 4.4.1.8), encoded by cdc:CD196_2330 or cdf:CD630_34410 or cdf:CD630_27330 or cdf:CD630_26960 or cdc:CD196_1806 or fpe:Ferpe_0257 or cdc:CD196_2817.
- Mercaptopyruvate + Sulfite <-> Pyruvate + H2S2O3 in the cytosol. 3-Mercaptopyruvate:cyanide sulfurtransferase (EC 2.8.1.2), encoded by cdf:CD630_15350.
- (2R)-2-azaniumyl-4-{[(2R)-2-azaniumyl-2-carboxylatoethyl]sulfanyl}butanoate + H2O -> Homocysteine + NH3 + Pyruvate in the cytosol. Beta-cystathionase (EC 4.4.1.8), encoded by cdc:CD196_2330 or cdf:CD630_34410 or cdf:CD630_27330 or cdf:CD630_26960 or cdc:CD196_1806 or fpe:Ferpe_0257 or cdc:CD196_2817.
- 5-Methyltetrahydrofolate + Homocysteine <-> L-Methionine + Tetrahydrofolate in the cytosol. 5-Methyltetrahydrofolate:L-homocysteine S-methyltransferase (EC 2.1.1.13), encoded by eel:EUBELI_01383 or cdf:CD630_35960.
- H2O + ATP + L-Methionine -> Phosphate + PPi + S-Adenosyl-L-methionine + H+ in the cytosol. Methionine Adenosyltransferase (EC 2.5.1.6), encoded by cdf:CD630_01300.
- DNA cytosine + S-Adenosyl-L-methionine <-> DNA 5-methylcytosine + S-Adenosyl-homocysteine + H+ in the cytosol. DNA (cytosine-5-)-methyltransferase (EC 2.1.1.37), encoded by ebh:BSEPE_1405 or kan:IMCC3317_00230 or dsw:QR90_05065 or rto:RTO_14860 or vig:BKP57_06465 or bgx:ESN35_06080.
- H2O + S-Adenosyl-homocysteine <-> Homocysteine + Adenosine in the cytosol. ADENOSYLHOMOCYSTEINASE-RXN (EC 3.3.1.1), encoded by prg:RB151_009590.
- H2O + S-Adenosyl-homocysteine <-> S-Ribosylhomocysteine + Adenine in the cytosol. S-Adenosyl-L-homocysteine homocysteinylribohydrolase (EC 3.2.2.9), encoded by rob:CK5_10360 or cdf:CD630_26110.
- H2O + 5-Methylthioadenosine <-> 5-Methylthio-D-ribose + Adenine in the cytosol. 5'-methylthioadenosine nucleosidase (EC 3.2.2.16, 3.2.2.9), encoded by rob:CK5_10360 or cdf:CD630_26110.
- S-Ribosylhomocysteine -> N-(3-Oxododecanoyl)homoserine lactone + Homocysteine in the cytosol. S-(5-deoxy-D-ribos-5-yl)-L-homocysteine homocysteine-lyase[(4S)-4,5-dihydroxypentan-2,3-dione-forming] (EC 4.4.1.21), encoded by cdf:CD630_35980.
- S-Adenosyl-L-methionine + H+ -> S-Adenosylmethioninamine + CO2 in the cytosol. Adenosylmethionine Decarboxylase (EC 4.1.1.50), encoded by cdf:CD630_08890.
- Putrescine + S-Adenosylmethioninamine <-> Spermidine + H+ + 5-Methylthioadenosine in the cytosol. Putrescine Aminopropyltransferase (EC 2.5.1.16), encoded by cdf:CD630_08900.
- Spermine + H+ + 5-Methylthioadenosine <-> Spermidine + S-Adenosylmethioninamine in the cytosol. S-Adenosylmethioninamine:Spermidine 3-Aminopropyltransferase (EC 2.5.1.16, 2.5.1.22), encoded by cdf:CD630_08900.
- H2O + L-Methionine -> MTTL + NH3 + 2-Oxobutyrate in the cytosol. L-Methionine methanethiol-lyase (deaminating) (EC 4.4.1.11), encoded by cdf:CD630_35770 or cbi:CLJ_B0032.
- 4-methylthio 2-oxobutyrate + L-Glutamate <-> 2-Oxoglutarate + L-Methionine in the cytosol. 2-keto-4-methylthiobutyrate transamination (EC 2.6.1.5, 2.6.1.57), encoded by mdv:C5Q96_00430 or cdf:CD630_23820.
- L-Cysteate + 2-Oxoglutarate <-> 3-Sulfopyruvate + L-Glutamate in the cytosol. L-Cysteate:2-oxoglutarate aminotransferase (EC 2.6.1.1), encoded by cdf:CD630_13390 or cdf:CD630_01070 or pdc:CDIF630_03092.
- 2-Oxoglutarate + 3-Sulfinoalanine <-> 3-Sulfinopyruvate + L-Glutamate in the cytosol. 3-Sulfino-L-Alanine:2-Oxoglutarate Aminotransferase (EC 2.6.1.1), encoded by cdf:CD630_13390 or cdf:CD630_01070 or pdc:CDIF630_03092.
- Acetyl-CoA + L-Serine <-> O-Acetyl-L-serine + CoA in the cytosol. Serine Acetyltransferase (EC 2.3.1.30), encoded by bsym:CIT39_05030 or cdf:CD630_15950.
- H2S + O-Acetyl-L-serine -> Acetate + L-Cysteine in the cytosol. Cysteine Synthase (EC 2.5.1.47, 2.5.1.65), encoded by cdf:CD630_16650 or cdf:CD630_15940 or pfla:Pflav_073950.
- L-Cysteine + H2O -> Pyruvate + H2S + NH3 + H+ in the cytosol. L-Cysteine Hydrogen-Sulfide-Lyase (Deaminating; Pyruvate-Forming) (EC 4.1.99.1, 4.4.1.1, 4.4.1.28), encoded by cdc:CD196_2330 or cdf:CD630_34410 or cdf:CD630_27330 or cdf:CD630_26960 or cdc:CD196_1806 or fpe:Ferpe_0257 or mvu:Metvu_0638 or cdc:CD196_2817.
- O-Acetyl-L-homoserine + H2S -> Acetate + Homocysteine in the cytosol. O-Acetyl-L-Homoserine:Hydrogen Sulfide S-(3-Amino-3-Carboxypropyl)Transferase (EC 2.5.1.49, 4.2.99.10), encoded by cdf:CD630_18250.
- 3-Sulfinoalanine + H+ <-> Sulfur dioxide + L-Alanine in the cytosol. 3-Sulfino-L-alanine 4-carboxy-lyase (EC 4.1.1.12), encoded by cdf:CD630_25150.
- L-Serine <-> Dehydroalanine + H2O in the cytosol. L-Serine hydro-lyase (deaminating) (EC 4.3.1.17), encoded by cdf:CD630_32220.
- 3-Mercaptolactate + NAD <-> NADH + H+ + Mercaptopyruvate in the cytosol. 3-Mercaptolactate:NAD+ oxidoreductase (EC 1.1.1.27), encoded by cdf:CD630_21640.
- Succinyl-CoA + L-Homoserine -> O-Succinyl-L-homoserine + CoA in the cytosol. Homoserine O-Succinyltransferase (EC 2.3.1.46), encoded by cdf:CD630_18260.
- Acetyl-CoA + L-Homoserine -> CoA + O-Acetyl-L-homoserine in the cytosol. Acetyl-CoA:L-homoserine O-acetyltransferase (EC 2.3.1.31), encoded by cdf:CD630_18260.

Genes: cdc:CD196_2330, cdf:CD630_34410, cdf:CD630_27330, cdf:CD630_26960, cdc:CD196_1806, fpe:Ferpe_0257, mvu:Metvu_0638, cdc:CD196_2817, bsym:CIT39_05030, cdf:CD630_15950, cdf:CD630_35980, cdf:CD630_01300, cdf:CD630_25150, ebh:BSEPE_1405, kan:IMCC3317_00230, dsw:QR90_05065, rto:RTO_14860, vig:BKP57_06465, bgx:ESN35_06080, eel:EUBELI_01383, cdf:CD630_35960, cdf:CD630_13390, cdf:CD630_01070, pdc:CDIF630_03092, cdf:CD630_35770, cbi:CLJ_B0032, prg:RB151_009590, rob:CK5_10360, cdf:CD630_26110, cdf:CD630_16650, cdf:CD630_15940, pfla:Pflav_073950, cdf:CD630_18250, mdv:C5Q96_00430, cdf:CD630_23820, cdf:CD630_15350, cdf:CD630_32220, cdf:CD630_21640, cdf:CD630_08890, cdf:CD630_08900, cdf:CD630_18260